One subsystem of Gut microbiome atlas model msp_0831, a genome-scale metabolic model of Faecalicoccus pleomorphus (metagenomic species pangenome msp_0831): 11 reactions.
The model file names no subsystems; reactions are grouped by the subsystem or pathway that their identifiers have in BiGG, VMH, KEGG or MetaCyc, so a group may be only a fragment of its pathway.

1. butyraldehyde:NAD+ oxidoreductase (CoA-acetylating), EC 1.2.1.10, 1.2.1.57
   NAD + CoA + Butanal -> NADH + H+ + Butyryl-CoA  (cytosol)

2. Butanoyl-CoA:acetate CoA-transferase, EC 2.8.3.8
   Acetate + Butyryl-CoA -> Acetyl-CoA + Butyrate  (cytosol)

3. (E)-Glutaconate CoA-transferase, EC 2.8.3.12
   Acetyl-CoA + 2-Hydroxyglutarate <-> Acetate + 2-Hydroxyglutaryl-CoA  (cytosol)

4. acetyl-CoA: 4-hydroxybutanoate CoA transferase, EC 2.8.3.-
   Acetyl-CoA + 4-Hydroxybutanoate <-> Acetate + 4-Hydroxybutyryl-CoA  (cytosol)

5. rxn02768, EC 4.2.1.-
   H2O + Glutaconyl-1-CoA <-> 2-Hydroxyglutaryl-CoA  (cytosol)

6. Acetoin:NAD+ oxidoreductase, EC 1.1.1.5, 1.1.1.4
   NADH + H+ + DTYL -> NAD + ACTN  (cytosol)

7. (S,S)-Butane-2,3-diol:NAD+ oxidoreductase, EC 1.1.1.76
   NADH + H+ + ACTN -> NAD + (S,S)-2,3-Butanediol  (cytosol)

8. (R,R)-Butane-2,3-diol:NAD+ oxidoreductase, EC 1.1.1.4
   NAD + BDOH <-> NADH + H+ + ACTN  (cytosol)

9. rxn02527, EC 1.1.1.-
   NADH + H+ + Butanal -> NAD + n-Butanol  (cytosol)

10. rxn02528, EC 1.1.1.-
   NADPH + H+ + Butanal <-> NADP + n-Butanol  (cytosol)

11. 3-Butyn-1-al:NAD+ oxidoreductase, EC 1.2.1.3
   H2O + NAD + 3-Butyn-1-al -> NADH + 2 H+ + 3-Butynoate  (cytosol)

Subsystem: Butanoate metabolism